Model Exported from COBRA Toolbox (qLSLab/integrate): Glycolysis / Gluconeogenesis
Organism: an organism or community that the file does not name
19 reactions and 43 genes.
The model file names no subsystems; reactions are grouped by the subsystem or pathway that their identifiers have in BiGG, VMH, KEGG or MetaCyc, so a group may be only a fragment of its pathway.

1. PDH, EC 1.2.1, 1.2.1.51, 1.2.4.1
   pyruvatem + CoAm + NADm -> acetylCoAm + NADHm + CO2m  (mitochondrion)
   Genes: HGNC:2898 and HGNC:21350 and HGNC:2896 and HGNC:8808 and (HGNC:8806 or HGNC:8807)

2. PEPCK, EC 4.1.1.32
   OAAc + GTPc -> PEPc + CO2c + GDPc  (cytoplasm)
   Genes: HGNC:8724

3. PK, EC 2.7.1.40
   PEPc + ADPc + Hc -> pyruvatec + ATPc  (cytoplasm)
   Genes: HGNC:9021 or HGNC:9020

4. GCK1, EC 2.7.1.1, 2.7.1.2
   glucosec + ATPc -> glucose6phosphatec + ADPc + Hc  (cytoplasm)
   Genes: HGNC:4195 or HGNC:23302 or HGNC:4922 or HGNC:4923 or HGNC:4925

5. Phosphoglycerate kinase, EC 2.7.2.3
   1_3bisphosphoDglyceratec + ADPc -> 3phosphoDglyceratec + ATPc  (cytoplasm)
   Genes: HGNC:8896 or HGNC:8898

6. PGM_1, EC 5.4.2.1, 5.4.2.11, 5.4.2.12
   3phosphoDglyceratec -> 2phosphoDglyceratec  (cytoplasm)
   Genes: HGNC:8889 or HGNC:8888 or HGNC:1093

7. Enolase, EC 4.2.1.11
   2phosphoDglyceratec -> PEPc + H2Oc  (cytoplasm)
   Genes: HGNC:3350 or HGNC:3354 or HGNC:3353

8. Glucose-6-phosphate phosphatase, EC 3.1.3.58, 3.1.3.9
   glucose6phosphatec + H2Oc -> glucosec + Pic  (cytoplasm)
   Genes: HGNC:4056 or HGNC:24861 or HGNC:28906

9. GAPDH, EC 1.2.1.12, 1.2.1.59
   GAPc + NADc + Pic -> 1_3bisphosphoDglyceratec + NADHc + Hc  (cytoplasm)
   Genes: HGNC:24864 or HGNC:4141

10. 13BPGM, EC 5.4.2.4
   1_3bisphosphoDglyceratec -> 2_3bisphosphoDglyceratec + Hc  (cytoplasm)
   Genes: HGNC:8889 or HGNC:8888 or HGNC:1093

11. 23BPGM
   2_3bisphosphoDglyceratec + H2Oc -> 3phosphoDglyceratec + Pic  (cytoplasm)
   Genes: HGNC:8889 or HGNC:8888 or HGNC:1093

12. LDH, EC 1.1.1.27
   pyruvatec + NADHc + Hc -> lactatec + NADc  (cytoplasm)
   Genes: HGNC:6541 or HGNC:6535 or HGNC:30866 or HGNC:6544 or HGNC:28335 or HGNC:21481

13. Fructose-bisphosphatase, EC 3.1.3.11
   fructose1_6bisphosphatec + H2Oc -> fructose6phosphatec + Pic  (cytoplasm)
   Genes: HGNC:3607 or HGNC:3606

14. PFK1, EC 2.7.1.11
   fructose6phosphatec + ATPc -> fructose1_6bisphosphatec + ADPc + Hc  (cytoplasm)
   Genes: HGNC:8878 or HGNC:8876 or HGNC:8877

15. FBPALDO, EC 4.1.2.13
   fructose1_6bisphosphatec -> GAPc + DHAPc  (cytoplasm)
   Genes: HGNC:418 or HGNC:417 or HGNC:414

16. Triose-phosphate isomerase, EC 5.3.1.1
   DHAPc -> GAPc  (cytoplasm)
   Genes: HGNC:12009

17. Enolase, EC 4.2.1.11
   PEPc + H2Oc -> 2phosphoDglyceratec  (cytoplasm)
   Genes: HGNC:3350 or HGNC:3354 or HGNC:3353

18. PGM_1, EC 5.4.2.1, 5.4.2.11, 5.4.2.12
   2phosphoDglyceratec -> 3phosphoDglyceratec  (cytoplasm)
   Genes: HGNC:8889 or HGNC:8888 or HGNC:1093

19. GPI, EC 5.3.1.9
   glucose6phosphatec -> fructose6phosphatec  (cytoplasm)
   Genes: HGNC:4458

Genes: HGNC:4195, HGNC:23302, HGNC:4922, HGNC:4923, HGNC:4925, HGNC:4056, HGNC:24861, HGNC:28906, HGNC:4458, HGNC:8878, HGNC:8876, HGNC:8877, HGNC:3607, HGNC:3606, HGNC:418, HGNC:417, HGNC:414, HGNC:12009, HGNC:24864, HGNC:4141, HGNC:8896, HGNC:8898, HGNC:8889, HGNC:8888, HGNC:1093, HGNC:3350, HGNC:3354, HGNC:3353, HGNC:9021, HGNC:9020, HGNC:6541, HGNC:6535, HGNC:30866, HGNC:6544, HGNC:28335, HGNC:21481, HGNC:2898, HGNC:21350, HGNC:2896, HGNC:8808, HGNC:8806, HGNC:8807, HGNC:8724